One subsystem of AGORA2 Staphylococcus aureus KT 314250, a genome-scale metabolic model of Staphylococcus aureus KT 314250, version 2.01: 9 reactions and 14 genes.

- 2 Acetyl-CoA <=> Acetoacetyl-CoA + CoA in the cytosol. Acetyl Coenzyme A C-Acetyltransferase (EC 2.3.1.9), encoded by (C429_RS04685 or C429_RS11065 or C429_RS04885) or (C429_RS04885 or C429_RS04685). Rhea 21039; KEGG R00238; MetaNetX MNXR95194.
- chorismate + L-glutamine => anthranilate + L-glutamate + H+ + Pyruvate in the cytosol. anthranilate synthase (EC 4.1.3.27), encoded by 1231383.3.1550_1.peg or 1231383.3.1551_2.peg. MetaNetX MNXR32743.
- anthranilate + 5-Phospho-alpha-D-ribose 1-diphosphate => Diphosphate + N-(5-Phospho-D-ribosyl)anthranilate in the cytosol. anthranilate phosphoribosyltransferase (EC 2.4.2.18), encoded by 1231383.3.1552_5.peg. MetaNetX MNXR68365.
- N-(5-Phospho-D-ribosyl)anthranilate <=> 1-(2-Carboxyphenylamino)-1-deoxy-D-ribulose 5-phosphate in the cytosol. phosphoribosylanthranilate isomerase (EC 5.3.1.24), encoded by 1231383.3.1554_6.peg. MetaNetX MNXR4422.
- 1-(2-Carboxyphenylamino)-1-deoxy-D-ribulose 5-phosphate + H+ => C-(3-Indolyl)-glycerol 3-phosphate + CO2 + H2O in the cytosol. indole-3-glycerol-phosphate synthase (EC 4.1.1.48), encoded by 1231383.3.1553_9.peg. MetaNetX MNXR3091.
- C-(3-Indolyl)-glycerol 3-phosphate + L-serine => Glyceraldehyde 3-phosphate + H2O + L-tryptophan in the cytosol. tryptophan synthase (indoleglycerol phosphate) (EC 4.2.1.20), encoded by 1231383.3.1555_11.peg or 1231383.3.1556_10.peg. MetaNetX MNXR7565.
- C-(3-Indolyl)-glycerol 3-phosphate <=> Glyceraldehyde 3-phosphate + Indole in the cytosol. (1S,2R)-1-C-(indol-3-yl)glycerol 3-phosphate (EC 4.2.1.20), encoded by C429_RS11995 and C429_RS11990. MetaNetX MNXR9546.
- Indole + L-serine => H2O + L-tryptophan in the cytosol. tryptophan synthase (indole) (EC 4.2.1.122, 4.2.1.20), encoded by C429_RS11990 and C429_RS11995.
- chorismate + Ammonium => anthranilate + H2O + H+ + Pyruvate in the cytosol. anthranilate synthase 2 (EC 4.1.3.27), encoded by C429_RS11970 and C429_RS11965. MetaNetX MNXR81688.

Subsystem: Tryptophan metabolism